A KEGG organism pathway
Organism: Phaeobacter inhibens 2.10 (Prokaryotes > Bacteria > Alphaproteobacteria > Phaeobacter)
The steps and any description are KEGG's general ones. This genome's genes are matched to them by orthology.

Reactions
* Trinitrotoluene => 4-Hydroxylamino-2,6-dinitrotoluene. Trinitrotoluene + 2 NADPH + 2 H+ <=> 4-Hydroxylamino-2,6-dinitrotoluene + 2 NADP+ + H2O (R08014, EC 1.-.-.-). Catalysed by N-ethylmaleimide reductase: nemA1 (PGA2_c01770).
* Trinitrotoluene => 4-Hydroxylamino-2,6-dinitrotoluene. Trinitrotoluene + 2 NADH + 2 H+ <=> 4-Hydroxylamino-2,6-dinitrotoluene + 2 NAD+ + H2O (R08017, EC 1.-.-.-). Catalysed by N-ethylmaleimide reductase: nemA1.
* Trinitrotoluene => 2-Hydroxylamino-4,6-dinitrotoluene. Trinitrotoluene + 2 NADH + 2 H+ <=> 2-Hydroxylamino-4,6-dinitrotoluene + 2 NAD+ + H2O (R08042, EC 1.-.-.-). Catalysed by N-ethylmaleimide reductase: nemA1.

Name of this pathway: Nitrotoluene degradation - Phaeobacter inhibens 2.10
KEGG pathway pgl00633
Class: Metabolism > Xenobiotics biodegradation and metabolism
